Transport, Inner Membrane in Escherichia coli str. K-12 substr. MG1655 (part 1 of 2)
Subsystem of m9-EX_fru_e:10.0Context_Model (extrevaro/e-merlin), a genome-scale metabolic model of Escherichia coli str. K-12 substr. MG1655. It holds 199 reactions and 150 genes.
The model file names no subsystems; reactions are grouped by the subsystem or pathway that their identifiers have in BiGG, VMH, KEGG or MetaCyc, so a group may be only a fragment of its pathway.

1. 1,4-alpha-D-glucan transport via ABC system (periplasm)
   ATP C10H12N5O13P3 [cytosol] + H2O [cytosol] + 1,4-alpha-D-glucan [periplasm] → 1,4-alpha-D-glucan [cytosol] + ADP C10H12N5O10P2 [cytosol] + H+ [cytosol] + Phosphate [cytosol]
   Genes: malG [b4032] and malF [b4033] and malE [b4034] and malK [b4035]

2. 2-Acyl-sn-glycero-3-phosphatidate (n-C12:0) transporter via facilitated diffusion (periplasm)
   2-dodecanoyl-sn-glycerol 3-phosphate [periplasm] → 2-dodecanoyl-sn-glycerol 3-phosphate [cytosol]
   Genes: lplT [b2835]

3. 2-Acyl-sn-glycero-3-phosphatidate (n-C14:0) transporter via facilitated diffusion (periplasm)
   2-tetradecanoyl-sn-glycerol 3-phosphate [periplasm] → 2-tetradecanoyl-sn-glycerol 3-phosphate [cytosol]
   Genes: lplT [b2835]

4. 2-Acyl-sn-glycero-3-phosphatidate (n-C14:1) transporter via facilitated diffusion (periplasm)
   2-tetradec-7-enoyl-sn-glycerol 3-phosphate [periplasm] → 2-tetradec-7-enoyl-sn-glycerol 3-phosphate [cytosol]
   Genes: lplT [b2835]

5. 2-Acyl-sn-glycero-3-phosphatidate (n-C16:0) transporter via facilitated diffusion (periplasm)
   2-hexadecanoyl-sn-glycerol 3-phosphate [periplasm] → 2-hexadecanoyl-sn-glycerol 3-phosphate [cytosol]
   Genes: lplT [b2835]

6. 2-Acyl-sn-glycero-3-phosphatidate (n-C16:1) transporter via facilitated diffusion (periplasm)
   2-hexadec-9-enoyl-sn-glycerol 3-phosphate [periplasm] → 2-hexadec-9-enoyl-sn-glycerol 3-phosphate [cytosol]
   Genes: lplT [b2835]

7. 2-Acyl-sn-glycero-3-phosphatidate (n-C18:0) transporter via facilitated diffusion (periplasm)
   2-octadecanoyl-sn-glycerol 3-phosphate [periplasm] → 2-octadecanoyl-sn-glycerol 3-phosphate [cytosol]
   Genes: lplT [b2835]

8. 2-Acyl-sn-glycero-3-phosphatidate (n-C18:1) transporter via facilitated diffusion (periplasm)
   2-octadec-11-enoyl-sn-glycerol 3-phosphate [periplasm] → 2-octadec-11-enoyl-sn-glycerol 3-phosphate [cytosol]
   Genes: lplT [b2835]

9. 2-Acyl-sn-glycero-3-phosphoethanolamine (n-C12:0) transporter via facilitated diffusion (periplasm)
   2-Acyl-sn-glycero-3-phosphoethanolamine (n-C12:0) [periplasm] → 2-Acyl-sn-glycero-3-phosphoethanolamine (n-C12:0) [cytosol]
   Genes: lplT [b2835]

10. 2-Acyl-sn-glycero-3-phosphoethanolamine (n-C14:0) transporter via facilitated diffusion (periplasm)
   2-Acyl-sn-glycero-3-phosphoethanolamine (n-C14:0) [periplasm] → 2-Acyl-sn-glycero-3-phosphoethanolamine (n-C14:0) [cytosol]
   Genes: lplT [b2835]

11. 2-Acyl-sn-glycero-3-phosphoethanolamine (n-C14:1) transporter via facilitated diffusion (periplasm)
   2-Acyl-sn-glycero-3-phosphoethanolamine (n-C14:1) [periplasm] → 2-Acyl-sn-glycero-3-phosphoethanolamine (n-C14:1) [cytosol]
   Genes: lplT [b2835]

12. 2-Acyl-sn-glycero-3-phosphoethanolamine (n-C16:0) transporter via facilitated diffusion (periplasm)
   2-Acyl-sn-glycero-3-phosphoethanolamine (n-C16:0) [periplasm] → 2-Acyl-sn-glycero-3-phosphoethanolamine (n-C16:0) [cytosol]
   Genes: lplT [b2835]

13. 2-Acyl-sn-glycero-3-phosphoethanolamine (n-C16:1) transporter via facilitated diffusion (periplasm)
   2-Acyl-sn-glycero-3-phosphoethanolamine (n-C16:1) [periplasm] → 2-Acyl-sn-glycero-3-phosphoethanolamine (n-C16:1) [cytosol]
   Genes: lplT [b2835]

14. 2-Acyl-sn-glycero-3-phosphoethanolamine (n-C18:0) transporter via facilitated diffusion (periplasm)
   2-Acyl-sn-glycero-3-phosphoethanolamine (n-C18:0) [periplasm] → 2-Acyl-sn-glycero-3-phosphoethanolamine (n-C18:0) [cytosol]
   Genes: lplT [b2835]

15. 2-Acyl-sn-glycero-3-phosphoethanolamine (n-C18:1) transporter via facilitated diffusion (periplasm)
   2-Acyl-sn-glycero-3-phosphoethanolamine (n-C18:1) [periplasm] → 2-Acyl-sn-glycero-3-phosphoethanolamine (n-C18:1) [cytosol]
   Genes: lplT [b2835]

16. 2-Acyl-sn-glycero-3-phosphoglycerol (n-C12:0) transporter via facilitated diffusion (periplasm)
   2-Acyl-sn-glycero-3-phosphoglycerol (n-C12:0) [periplasm] → 2-Acyl-sn-glycero-3-phosphoglycerol (n-C12:0) [cytosol]
   Genes: lplT [b2835]

17. 2-Acyl-sn-glycero-3-phosphoglycerol (n-C14:0) transporter via facilitated diffusion (periplasm)
   2-Acyl-sn-glycero-3-phosphoglycerol (n-C14:0) [periplasm] → 2-Acyl-sn-glycero-3-phosphoglycerol (n-C14:0) [cytosol]
   Genes: lplT [b2835]

18. 2-Acyl-sn-glycero-3-phosphoglycerol (n-C14:1) transporter via facilitated diffusion (periplasm)
   2-Acyl-sn-glycero-3-phosphoglycerol (n-C14:1) [periplasm] → 2-Acyl-sn-glycero-3-phosphoglycerol (n-C14:1) [cytosol]
   Genes: lplT [b2835]

19. 2-Acyl-sn-glycero-3-phosphoglycerol (n-C16:0) transporter via facilitated diffusion (periplasm)
   2-Acyl-sn-glycero-3-phosphoglycerol (n-C16:0) [periplasm] → 2-Acyl-sn-glycero-3-phosphoglycerol (n-C16:0) [cytosol]
   Genes: lplT [b2835]

20. 2-Acyl-sn-glycero-3-phosphoglycerol (n-C16:1) transporter via facilitated diffusion (periplasm)
   2-Acyl-sn-glycero-3-phosphoglycerol (n-C16:1) [periplasm] → 2-Acyl-sn-glycero-3-phosphoglycerol (n-C16:1) [cytosol]
   Genes: lplT [b2835]

21. 2-Acyl-sn-glycero-3-phosphoglycerol (n-C18:0) transporter via facilitated diffusion (periplasm)
   2-Acyl-sn-glycero-3-phosphoglycerol (n-C18:0) [periplasm] → 2-Acyl-sn-glycero-3-phosphoglycerol (n-C18:0) [cytosol]
   Genes: lplT [b2835]

22. 2-Acyl-sn-glycero-3-phosphoglycerol (n-C18:1) transporter via facilitated diffusion (periplasm)
   2-Acyl-sn-glycero-3-phosphoglycerol (n-C18:1) [periplasm] → 2-Acyl-sn-glycero-3-phosphoglycerol (n-C18:1) [cytosol]
   Genes: lplT [b2835]

23. 5-Methylthio-D-ribose transport via proton symport (periplasm)
   5-Methylthio-D-ribose [cytosol] + H+ [cytosol] → 5-Methylthio-D-ribose [periplasm] + H+ [periplasm]

24. N-acetylneuraminate proton symport (periplasm)
   N-Acetylneuraminate [periplasm] + H+ [periplasm] → N-Acetylneuraminate [cytosol] + H+ [cytosol]
   Genes: nanT [b3224]

25. Acetate reversible transport via proton symport (periplasm)
   Acetate [periplasm] + H+ [periplasm] ⇌ Acetate [cytosol] + H+ [cytosol]

26. Na+/Acetate symport (periplasm)
   Acetate [periplasm] + Sodium [periplasm] → Acetate [cytosol] + Sodium [cytosol]
   Genes: actP [b4067]

27. D-alanyl-D-alanine (DalaDala) transport via ABC system (periplasm)
   ATP C10H12N5O13P3 [cytosol] + H2O [cytosol] + D-Alanyl-D-alanine [periplasm] → ADP C10H12N5O10P2 [cytosol] + D-Alanyl-D-alanine [cytosol] + H+ [cytosol] + Phosphate [cytosol]
   Genes: (ddpF [b1483] and ddpD [b1484] and ddpC [b1485] and ddpB [b1486] and ddpA [b1487]) or (dppF [b3540] and dppD [b3541] and dppC [b3542] and dppB [b3543] and dppA [b3544])

28. Adenine transport via proton symport (reversible) (periplasm)
   Adenine [periplasm] + H+ [periplasm] ⇌ Adenine [cytosol] + H+ [cytosol]
   Genes: xanP [b3654] or adeP [b3714]

29. Adenosine transport in via proton symport (periplasm)
   Adenosine [periplasm] + H+ [periplasm] → Adenosine [cytosol] + H+ [cytosol]
   Genes: nupC [b2393] or nupG [b2964]

30. Adenosine transport in via proton symport (periplasm)
   Adenosine [periplasm] + H+ [periplasm] ⇌ Adenosine [cytosol] + H+ [cytosol]
   Genes: xapB [b2406]

31. L-alanine transport in via proton symport (periplasm)
   L-Alanine [periplasm] + H+ [periplasm] → L-Alanine [cytosol] + H+ [cytosol]
   Genes: cycA [b4208]

32. L-alanine transport in via sodium symport (periplasm)
   L-Alanine [periplasm] + Sodium [periplasm] → L-Alanine [cytosol] + Sodium [cytosol]
   Genes: yaaJ [b0007]

33. Allantoin transport in via proton symport (periplasm)
   Allantoin [periplasm] + H+ [periplasm] ⇌ Allantoin [cytosol] + H+ [cytosol]
   Genes: allW [b0511]

34. D-allose transport via ABC system (periplasm)
   ATP C10H12N5O13P3 [cytosol] + H2O [cytosol] + D-Allose [periplasm] → ADP C10H12N5O10P2 [cytosol] + D-Allose [cytosol] + H+ [cytosol] + Phosphate [cytosol]
   Genes: alsC [b4086] and alsA [b4087] and alsB [b4088]

35. L-asparagine reversible transport via proton symport (periplasm)
   L-Asparagine [periplasm] + H+ [periplasm] ⇌ L-Asparagine [cytosol] + H+ [cytosol]
   Genes: ansP [b1453]

36. Arsenite efflux via ATP hydrolysis (periplasm), EC 3.6.3.16
   Arsenite [cytosol] + ATP C10H12N5O13P3 [cytosol] + H2O [cytosol] → ADP C10H12N5O10P2 [cytosol] + H+ [cytosol] + Phosphate [cytosol] + Arsenite [periplasm]
   Genes: arsB [b3502]

37. Aspartate transport via proton symport (2 H) (periplasm)
   L-Aspartate [periplasm] + 2 H+ [periplasm] → L-Aspartate [cytosol] + 2 H+ [cytosol]
   Genes: dctA [b3528]

38. L-asparate transport via proton symport (3 H) (periplasm)
   L-Aspartate [periplasm] + 3 H+ [periplasm] → L-Aspartate [cytosol] + 3 H+ [cytosol]
   Genes: dcuB [b4123] or dcuA [b4138]

39. L-aspartate transport in via proton symport (periplasm)
   L-Aspartate [periplasm] + H+ [periplasm] → L-Aspartate [cytosol] + H+ [cytosol]
   Genes: gltP [b4077]

40. Cob(1)alamin transport via ABC system (periplasm), EC 3.6.3.33
   ATP C10H12N5O13P3 [cytosol] + H2O [cytosol] + Cob(I)alamin [periplasm] → ADP C10H12N5O10P2 [cytosol] + Cob(I)alamin [cytosol] + H+ [cytosol] + Phosphate [cytosol]
   Genes: btuF [b0158] and btuD [b1709] and btuC [b1711]

41. Beta-alanine transport in via proton symport (periplasm)
   Beta-Alanine [periplasm] + H+ [periplasm] → Beta-Alanine [cytosol] + H+ [cytosol]
   Genes: cycA [b4208]

42. L-Cysteinylglycine (Cys-Gly) transport via ABC system (periplasm)
   ATP C10H12N5O13P3 [cytosol] + H2O [cytosol] + Cys Gly C5H10N2O3S [periplasm] → ADP C10H12N5O10P2 [cytosol] + Cys Gly C5H10N2O3S [cytosol] + H+ [cytosol] + Phosphate [cytosol]
   Genes: dppF [b3540] and dppD [b3541] and dppC [b3542] and dppB [b3543] and dppA [b3544]

43. Choline transport via proton symport (periplasm)
   Choline C5H14NO [periplasm] + H+ [periplasm] → Choline C5H14NO [cytosol] + H+ [cytosol]
   Genes: betT [b0314] or yeaV [b1801]

44. Lysine/Cadaverine antiporter (periplasm)
   1,5-Diaminopentane [cytosol] + H+ [periplasm] + L-Lysine [periplasm] → L-Lysine [cytosol] + H+ [cytosol] + 1,5-Diaminopentane [periplasm]
   Genes: cadB [b4132]

45. CO2 transporter via diffusion (periplasm)
   CO2 [periplasm] ⇌ CO2 [cytosol]
   Genes: none (spontaneous)

46. Cyanate transport via proton symport (periplasm)
   Cyanate [periplasm] + H+ [periplasm] → Cyanate [cytosol] + H+ [cytosol]
   Genes: cynX [b0341]

47. L-cysteine export via ABC system (cytoplasm to periplasm), EC 3.6.3.21
   L-Cysteine [cytosol] + ATP C10H12N5O13P3 [cytosol] + H2O [cytosol] → ADP C10H12N5O10P2 [cytosol] + H+ [cytosol] + Phosphate [cytosol] + L-Cysteine [periplasm]
   Genes: cydC [b0886] and cydD [b0887]

48. Carnitine/butyrobetaine antiporter (periplasm)
   Gamma-butyrobetaine [cytosol] + L-Carnitine [periplasm] → L-Carnitine [cytosol] + Gamma-butyrobetaine [periplasm]
   Genes: caiT [b0040]

49. L-carnitine/D-carnitine antiporter (periplasm)
   D-Carnitine [cytosol] + L-Carnitine [periplasm] → L-Carnitine [cytosol] + D-Carnitine [periplasm]
   Genes: caiT [b0040]

50. Cytidine transport in via proton symport (periplasm)
   Cytidine [periplasm] + H+ [periplasm] → Cytidine [cytosol] + H+ [cytosol]
   Genes: nupC [b2393] or nupG [b2964]

51. Cytidine transport in via proton symport (periplasm)
   Cytidine [periplasm] + H+ [periplasm] ⇌ Cytidine [cytosol] + H+ [cytosol]
   Genes: xapB [b2406]

52. Cytosine transport in via proton symport (periplasm)
   Cytosine [periplasm] + H+ [periplasm] → Cytosine [cytosol] + H+ [cytosol]
   Genes: codB [b0336]

53. D-lactate transport via proton symport (periplasm)
   H+ [periplasm] + D-Lactate [periplasm] ⇌ H+ [cytosol] + D-Lactate [cytosol]
   Genes: glcA [b2975] or lldP [b3603]

54. Deoxyadenosine transport in via proton symport (periplasm)
   Deoxyadenosine [periplasm] + H+ [periplasm] → Deoxyadenosine [cytosol] + H+ [cytosol]
   Genes: nupC [b2393] or nupG [b2964]

55. D-alanine transport in via proton symport (periplasm)
   D-Alanine [periplasm] + H+ [periplasm] → D-Alanine [cytosol] + H+ [cytosol]
   Genes: cycA [b4208]

56. Deoxycytidine transport in via proton symport (periplasm)
   Deoxycytidine [periplasm] + H+ [periplasm] → Deoxycytidine [cytosol] + H+ [cytosol]
   Genes: nupC [b2393] or nupG [b2964]

57. 2-dehydro-3-deoxy-D-gluconate transport via proton symport, reversible (periplasm)
   2-Dehydro-3-deoxy-D-gluconate [periplasm] + H+ [periplasm] ⇌ 2-Dehydro-3-deoxy-D-gluconate [cytosol] + H+ [cytosol]
   Genes: kdgT [b3909]

58. Deoxyguanosine transport in via proton symport (periplasm)
   Deoxyguanosine [periplasm] + H+ [periplasm] → Deoxyguanosine [cytosol] + H+ [cytosol]
   Genes: nupG [b2964]

59. L-arabinose transport via ABC system (periplasm), EC 3.6.3.17
   ATP C10H12N5O13P3 [cytosol] + H2O [cytosol] + L-Arabinose [periplasm] → ADP C10H12N5O10P2 [cytosol] + L-Arabinose [cytosol] + H+ [cytosol] + Phosphate [cytosol]
   Genes: araG [b1900] and araF [b1901] and araH [b4460]

60. Arginine/agmatine antiport (periplasm)
   Agmatine [cytosol] + L-Arginine [periplasm] ⇌ L-Arginine [cytosol] + Agmatine [periplasm]
   Genes: adiC [b4115]

61. Arginine/ornithine antiporter (periplasm)
   Ornithine [cytosol] + L-Arginine [periplasm] ⇌ L-Arginine [cytosol] + Ornithine [periplasm]
   Genes: ydgI [b1605]

62. Putrescine/ornithine antiporter (periplasm)
   Ornithine [cytosol] + Putrescine [periplasm] ⇌ Putrescine [cytosol] + Ornithine [periplasm]
   Genes: potE [b0692]

63. D-serine transport in via proton symport (periplasm)
   H+ [periplasm] + D-Serine [periplasm] → H+ [cytosol] + D-Serine [cytosol]
   Genes: cycA [b4208]

64. Deoxyinosine transport in via proton symport (periplasm)
   Deoxyinosine [periplasm] + H+ [periplasm] → Deoxyinosine [cytosol] + H+ [cytosol]
   Genes: nupG [b2964]

65. Deoxyuridine transport in via proton symport (periplasm)
   Deoxyuridine [periplasm] + H+ [periplasm] → Deoxyuridine [cytosol] + H+ [cytosol]
   Genes: nupC [b2393] or nupG [b2964]

66. Fructose-6-phosphate transport via phosphate antiport (periplasm)
   2 Phosphate [cytosol] + D-Fructose 6-phosphate [periplasm] → D-Fructose 6-phosphate [cytosol] + 2 Phosphate [periplasm]
   Genes: uhpT [b3666]

67. Fructoselysine transport via proton symport (periplasm)
   H+ [periplasm] + Fructoselysine [periplasm] → Fructoselysine [cytosol] + H+ [cytosol]
   Genes: frlA [b3370]

68. D-fructuronate transport via proton symport, reversible (periplasm)
   H+ [periplasm] + D-Fructuronate [periplasm] ⇌ D-Fructuronate [cytosol] + H+ [cytosol]
   Genes: gntP [b4321]

69. Fructose transport via PEP:Pyr PTS (f6p generating) (periplasm)
   Phosphoenolpyruvate [cytosol] + D-Fructose [periplasm] → D-Fructose 6-phosphate [cytosol] + Pyruvate [cytosol]
   Genes: manX [b1817] and manY [b1818] and manZ [b1819] and ptsH [b2415] and ptsI [b2416]

70. D-fructose transport via PEP:Pyr PTS (periplasm)
   Phosphoenolpyruvate [cytosol] + D-Fructose [periplasm] → D-Fructose 1-phosphate [cytosol] + Pyruvate [cytosol]
   Genes: fruA [b2167] and fruB [b2169] and ptsH [b2415] and ptsI [b2416]

71. L-fucose transport via proton symport (periplasm)
   H+ [periplasm] + L-Fucose [periplasm] ⇌ L-Fucose [cytosol] + H+ [cytosol]
   Genes: fucP [b2801]

72. Fumarate transport via proton symport (2 H) (periplasm)
   2 H+ [periplasm] + Fumarate [periplasm] → Fumarate [cytosol] + 2 H+ [cytosol]
   Genes: dctA [b3528]

73. Fumarate transport via proton symport (3 H) (periplasm)
   3 H+ [periplasm] + Fumarate [periplasm] → Fumarate [cytosol] + 3 H+ [cytosol]
   Genes: dcuC [b0621] or dcuB [b4123] or dcuA [b4138]

74. Sn-glycerol-3-phosphocholine transport via ABC system (periplasm)
   ATP C10H12N5O13P3 [cytosol] + H2O [cytosol] + Sn-Glycero-3-phosphocholine [periplasm] → ADP C10H12N5O10P2 [cytosol] + Sn-Glycero-3-phosphocholine [cytosol] + H+ [cytosol] + Phosphate [cytosol]
   Genes: ugpC [b3450] and ugpE [b3451] and ugpA [b3452] and ugpB [b3453]

75. Sn-glycerol-3-phosphoethanolamine transport via ABC system (periplasm)
   ATP C10H12N5O13P3 [cytosol] + H2O [cytosol] + Sn-Glycero-3-phosphoethanolamine [periplasm] → ADP C10H12N5O10P2 [cytosol] + Sn-Glycero-3-phosphoethanolamine [cytosol] + H+ [cytosol] + Phosphate [cytosol]
   Genes: ugpC [b3450] and ugpE [b3451] and ugpA [b3452] and ugpB [b3453]

76. Sn-glycerol-3-phosphoglycerol transport via ABC system (periplasm)
   ATP C10H12N5O13P3 [cytosol] + H2O [cytosol] + Glycerophosphoglycerol [periplasm] → ADP C10H12N5O10P2 [cytosol] + Glycerophosphoglycerol [cytosol] + H+ [cytosol] + Phosphate [cytosol]
   Genes: ugpC [b3450] and ugpE [b3451] and ugpA [b3452] and ugpB [b3453]

77. Sn-glycerol-3-phosphoethanolamine transport via ABC system (periplasm)
   ATP C10H12N5O13P3 [cytosol] + H2O [cytosol] + Sn-Glycero-3-phospho-1-inositol [periplasm] → ADP C10H12N5O10P2 [cytosol] + Sn-Glycero-3-phospho-1-inositol [cytosol] + H+ [cytosol] + Phosphate [cytosol]
   Genes: ugpC [b3450] and ugpE [b3451] and ugpA [b3452] and ugpB [b3453]

78. Sn-glycerol-3-phosphoserine transport via ABC system (periplasm)
   ATP C10H12N5O13P3 [cytosol] + H2O [cytosol] + Glycerophosphoserine [periplasm] → ADP C10H12N5O10P2 [cytosol] + Glycerophosphoserine [cytosol] + H+ [cytosol] + Phosphate [cytosol]
   Genes: ugpC [b3450] and ugpE [b3451] and ugpA [b3452] and ugpB [b3453]

79. Glucose-6-phosphate transport via phosphate antiport (periplasm)
   2 Phosphate [cytosol] + D-Glucose 6-phosphate [periplasm] → D-Glucose 6-phosphate [cytosol] + 2 Phosphate [periplasm]
   Genes: uhpT [b3666]

80. D-gluconate transport via proton symport, reversible (periplasm)
   D-Gluconate [periplasm] + H+ [periplasm] ⇌ D-Gluconate [cytosol] + H+ [cytosol]
   Genes: gntT [b3415] or idnT [b4265] or gntP [b4321] or gntU [b4476]

81. L-galactonate transport via proton symport (periplasm)
   L-Galactonate [periplasm] + H+ [periplasm] → L-Galactonate [cytosol] + H+ [cytosol]
   Genes: lgoT [b4356]

82. D-galactonate transport via proton symport (periplasm)
   D-Galactonate [periplasm] + H+ [periplasm] → D-Galactonate [cytosol] + H+ [cytosol]
   Genes: dgoT [b3691]

83. D-galactarte transport via proton symport, reversible (periplasm)
   D-Galactarate [periplasm] + H+ [periplasm] ⇌ D-Galactarate [cytosol] + H+ [cytosol]
   Genes: gudP [b2789] or garP [b3127]

84. D-glucarate transport via proton symport, reversible (periplasm)
   D-Glucarate [periplasm] + H+ [periplasm] ⇌ D-Glucarate [cytosol] + H+ [cytosol]
   Genes: gudP [b2789] or garP [b3127]

85. D-glucuronate transport via proton symport, reversible (periplasm)
   D-Glucuronate [periplasm] + H+ [periplasm] ⇌ D-Glucuronate [cytosol] + H+ [cytosol]
   Genes: exuT [b3093] or kdgT [b3909]

86. D-glucose transport via ABC system (periplasm), EC 3.6.3.17
   ATP C10H12N5O13P3 [cytosol] + H2O [cytosol] + D-Glucose [periplasm] → ADP C10H12N5O10P2 [cytosol] + D-Glucose [cytosol] + H+ [cytosol] + Phosphate [cytosol]
   Genes: mglC [b2148] and mglA [b2149] and mglB [b2150]

87. D-galacturonate transport via proton symport, reversible (periplasm)
   D-Galacturonate [periplasm] + H+ [periplasm] ⇌ D-Galacturonate [cytosol] + H+ [cytosol]
   Genes: exuT [b3093]

88. D-galactose transport via ABC system (periplasm), EC 3.6.3.17
   ATP C10H12N5O13P3 [cytosol] + H2O [cytosol] + D-Galactose [periplasm] → ADP C10H12N5O10P2 [cytosol] + D-Galactose [cytosol] + H+ [cytosol] + Phosphate [cytosol]
   Genes: (mglC [b2148] and mglA [b2149] and mglB [b2150]) or (ytfQ [b4227] and ytfT [b4230] and yjfF [b4231] and ytfR [b4485])

89. L-glutamine transport via ABC system (periplasm), EC 3.6.3.21
   ATP C10H12N5O13P3 [cytosol] + H2O [cytosol] + L-Glutamine [periplasm] → ADP C10H12N5O10P2 [cytosol] + L-Glutamine [cytosol] + H+ [cytosol] + Phosphate [cytosol]
   Genes: glnQ [b0809] and glnP [b0810] and glnH [b0811]

90. D-Glucosamine 6-phosphate transport via phosphate antiport (periplasm)
   2 Phosphate [cytosol] + D-Glucosamine 6-phosphate [periplasm] → D-Glucosamine 6-phosphate [cytosol] + 2 Phosphate [periplasm]
   Genes: uhpT [b3666]

91. L-glutamate transport via proton symport, reversible (periplasm)
   L-Glutamate [periplasm] + H+ [periplasm] ⇌ L-Glutamate [cytosol] + H+ [cytosol]
   Genes: gltP [b4077]

92. 4-aminobutyrate/glutamate antiport (periplasm)
   4-Aminobutanoate [cytosol] + L-Glutamate [periplasm] ⇌ L-Glutamate [cytosol] + 4-Aminobutanoate [periplasm]
   Genes: gadC [b1492]

93. 4-aminobutyrate transport in via proton symport (periplasm)
   4-Aminobutanoate [periplasm] + H+ [periplasm] → 4-Aminobutanoate [cytosol] + H+ [cytosol]
   Genes: gabP [b2663]

94. Glyceraldehyde facilitated diffusion (periplasm)
   D-Glyceraldehyde [periplasm] ⇌ D-Glyceraldehyde [cytosol]
   Genes: glpF [b3927]

95. Glycine betaine transport via proton symport (periplasm)
   Glycine betaine [periplasm] + H+ [periplasm] → Glycine betaine [cytosol] + H+ [cytosol]
   Genes: yeaV [b1801] or proP [b4111]

96. Sn-Glycerol 2-phosphate transport via ABC system (periplasm)
   ATP C10H12N5O13P3 [cytosol] + H2O [cytosol] + Glycerol 2-phosphate [periplasm] → ADP C10H12N5O10P2 [cytosol] + Glycerol 2-phosphate [cytosol] + H+ [cytosol] + Phosphate [cytosol]
   Genes: ugpC [b3450] and ugpE [b3451] and ugpA [b3452] and ugpB [b3453]

97. Sn-Glycerol 3-phosphate transport via ABC system (periplasm), EC 3.6.3.20
   ATP C10H12N5O13P3 [cytosol] + H2O [cytosol] + Glycerol 3-phosphate [periplasm] → ADP C10H12N5O10P2 [cytosol] + Glycerol 3-phosphate [cytosol] + H+ [cytosol] + Phosphate [cytosol]
   Genes: ugpC [b3450] and ugpE [b3451] and ugpA [b3452] and ugpB [b3453]

98. Glycerol-3-phosphate : phosphate antiporter (periplasm)
   Phosphate [cytosol] + Glycerol 3-phosphate [periplasm] → Glycerol 3-phosphate [cytosol] + Phosphate [periplasm]
   Genes: glpT [b2240]

99. D-glycerate transport via proton symport, reversible (periplasm)
   (R)-Glycerate [periplasm] + H+ [periplasm] ⇌ (R)-Glycerate [cytosol] + H+ [cytosol]
   Genes: gudP [b2789] or garP [b3127]

100. Guanine transport in via proton symport (periplasm)
   Guanine [periplasm] + H+ [periplasm] → Guanine [cytosol] + H+ [cytosol]
   Genes: xanP [b3654]

101. H2O transport via diffusion (periplasm)
   H2O [periplasm] ⇌ H2O [cytosol]
   Genes: aqpZ [b0875] (can also be spontaneous)

102. Glycolate transport via proton symport, reversible (periplasm)
   Glycolate C2H3O3 [periplasm] + H+ [periplasm] ⇌ Glycolate C2H3O3 [cytosol] + H+ [cytosol]
   Genes: glcA [b2975] or lldP [b3603]

103. Glycolate transport via sodium symport (periplasm)
   Glycolate C2H3O3 [periplasm] + Sodium [periplasm] → Glycolate C2H3O3 [cytosol] + Sodium [cytosol]
   Genes: actP [b4067]

104. Glycerol transport via channel (periplasm)
   Glycerol [cytosol] ⇌ Glycerol [periplasm]
   Genes: glpF [b3927] (can also be spontaneous)

105. Glycine transport in via proton symport (periplasm)
   Glycine [periplasm] + H+ [periplasm] → Glycine [cytosol] + H+ [cytosol]
   Genes: yeaV [b1801] or cycA [b4208]

106. 3-hydroxycinnamic acid transport via proton symport, reversible (periplasm)
   3-hydroxycinnamic acid [periplasm] + H+ [periplasm] ⇌ 3-hydroxycinnamic acid [cytosol] + H+ [cytosol]
   Genes: mhpT [b0353]

107. Glycine transport in via sodium symport (periplasm)
   Glycine [periplasm] + Sodium [periplasm] → Glycine [cytosol] + Sodium [cytosol]
   Genes: yaaJ [b0007]